A KEGG organism pathway
Organism: Leptospira iowaensis (Prokaryotes > Bacteria > Spirochaetota > Leptospira)
Projected from a reference pathway through KEGG orthologs, so not all of it need apply to this organism.
Only part of this genome's gene assignments is listed here.

Reaction sequence 1
1. Glycerone phosphate <=> D-Glyceraldehyde 3-phosphate. D-Glyceraldehyde 3-phosphate <=> Glycerone phosphate (R01015, EC 5.3.1.1). Catalysed by triosephosphate isomerase (TIM): tpiA (AB3N60_10415).
2. D-Glyceraldehyde 3-phosphate <=> 3-Phospho-D-glyceroyl phosphate. D-Glyceraldehyde 3-phosphate + Orthophosphate + NAD+ <=> 3-Phospho-D-glyceroyl phosphate + NADH + H+ (R01061, EC 1.2.1.12). Catalysed by glyceraldehyde 3-phosphate dehydrogenase (phosphorylating): gap (AB3N60_10405).
3. 3-Phospho-D-glyceroyl phosphate <=> 3-Phospho-D-glycerate. ATP + 3-Phospho-D-glycerate <=> ADP + 3-Phospho-D-glyceroyl phosphate (R01512, EC 2.7.2.3). Catalysed by phosphoglycerate kinase: pgk (AB3N60_10410).
4. 3-Phospho-D-glycerate <=> 2-Phospho-D-glycerate. 2-Phospho-D-glycerate <=> 3-Phospho-D-glycerate (R01518, EC 5.4.2.12). Catalysed by 2,3-bisphosphoglycerate-independent phosphoglycerate mutase: gpmI (AB3N60_02360).
5. 2-Phospho-D-glycerate <=> Phosphoenolpyruvate. 2-Phospho-D-glycerate <=> Phosphoenolpyruvate + H2O (R00658, EC 4.2.1.11). Catalysed by enolase 1/2/3: eno (AB3N60_08460).
6. Phosphoenolpyruvate => Pyruvate. ATP + Pyruvate <=> ADP + Phosphoenolpyruvate (R00200, EC 2.7.1.40). Catalysed by pyruvate kinase: pyk (AB3N60_03675), pyk (AB3N60_19000).

Reaction sequence 2
1. Glycine + Lipoylprotein <=> [Protein]-S8-aminomethyldihydrolipoyllysine + CO2 (R03425, EC 1.4.4.2). Catalysed by glycine cleavage system P protein (glycine dehydrogenase): gcvP (AB3N60_16130).
2. [Protein]-S8-aminomethyldihydrolipoyllysine + Tetrahydrofolate <=> Dihydrolipoylprotein + 5,10-Methylenetetrahydrofolate + Ammonia (R04125, EC 2.1.2.10). Catalysed by glycine cleavage system T protein (aminomethyltransferase): gcvT (AB3N60_16120).
3. Dihydrolipoylprotein => Lipoylprotein. Dihydrolipoylprotein + NAD+ <=> Lipoylprotein + NADH + H+ (R03815, EC 1.8.1.4). Catalysed by dihydrolipoyl dehydrogenase: lpdA (AB3N60_05120), lpdA (AB3N60_14725).
4. From the substrate of step 2: Glycine + Tetrahydrofolate => Ammonia + 5,10-Methylenetetrahydrofolate. Glycine + Tetrahydrofolate + NAD+ <=> 5,10-Methylenetetrahydrofolate + Ammonia + CO2 + NADH + H+ (R01221, EC 1.4.1.27). Catalysed by glycine cleavage system P protein (glycine dehydrogenase): gcvP; dihydrolipoyl dehydrogenase: lpdA; glycine cleavage system T protein (aminomethyltransferase): gcvT; glycine cleavage system H protein: gcvH (AB3N60_16125).

Reaction sequence 3 (genes listed for only part of it)
1. D-Fructose 6-phosphate + D-Glyceraldehyde 3-phosphate <=> D-Erythrose 4-phosphate + D-Xylulose 5-phosphate. Reaction R01067.
2. D-Erythrose 4-phosphate + D-Fructose 6-phosphate <=> Sedoheptulose 7-phosphate + D-Glyceraldehyde 3-phosphate. Sedoheptulose 7-phosphate + D-Glyceraldehyde 3-phosphate <=> D-Erythrose 4-phosphate + D-Fructose 6-phosphate (R08575, EC 2.2.1.2). Catalysed by transaldolase: fsa (AB3N60_07205).
3. Sedoheptulose 7-phosphate + D-Glyceraldehyde 3-phosphate <=> D-Ribose 5-phosphate + D-Xylulose 5-phosphate. Reaction R01641.
4. D-Xylulose 5-phosphate <=> D-Ribulose 5-phosphate. D-Ribulose 5-phosphate <=> D-Xylulose 5-phosphate (R01529, EC 5.1.3.1). Catalysed by ribulose-phosphate 3-epimerase: rpe (AB3N60_08220).
5. D-Ribulose 5-phosphate <=> D-Ribose 5-phosphate. D-Ribose 5-phosphate <=> D-Ribulose 5-phosphate (R01056, EC 5.3.1.6). Catalysed by ribose 5-phosphate isomerase B: rpiB (AB3N60_12035).

Reaction sequence 4 (genes listed for only part of it)
1. 3-Phospho-D-glycerate => 3-Phosphonooxypyruvate. Reaction R01513.
2. 3-Phosphonooxypyruvate => O-Phospho-L-serine. O-Phospho-L-serine + 2-Oxoglutarate <=> 3-Phosphonooxypyruvate + L-Glutamate (R04173, EC 2.6.1.52). Catalysed by phosphoserine aminotransferase: serC (AB3N60_12025).
3. O-Phospho-L-serine => L-Serine. O-Phospho-L-serine + H2O <=> L-Serine + Orthophosphate (R00582, EC 3.1.3.3). Catalysed by phosphoserine phosphatase: serB (AB3N60_03980).

Further reactions
  (R)-Methylmalonyl-CoA <=> Succinyl-CoA (R00833, EC 5.4.99.2). Catalysed by methylmalonyl-CoA mutase: scpA (AB3N60_18150), AB3N60_18155.
  Fumarate <=> (S)-Malate. (S)-Malate <=> Fumarate + H2O (R01082, EC 4.2.1.2). Catalysed by fumarate hydratase, class II: fumC (AB3N60_15810).
  L-erythro-3-Methylmalyl-CoA <=> 2-Methylfumaryl-CoA. L-erythro-3-Methylmalyl-CoA <=> 2-Methylfumaryl-CoA + H2O (R05076, EC 4.2.1.148). Catalysed by 2-methylfumaryl-CoA hydratase: AB3N60_03770.
  Succinate <=> Succinyl-CoA. ATP + Succinate + CoA <=> ADP + Orthophosphate + Succinyl-CoA (R00405, EC 6.2.1.5). Catalysed by succinyl-CoA synthetase alpha subunit: sucD (AB3N60_10290); succinyl-CoA synthetase beta subunit: sucC (AB3N60_10285).
  Crotonoyl-CoA => (2S)-Ethylmalonyl-CoA. (2S)-Ethylmalonyl-CoA + NADP+ <=> Crotonoyl-CoA + CO2 + NADPH + H+ (R09291, EC 1.3.1.85). Catalysed by crotonyl-CoA carboxylase/reductase: ccrA (AB3N60_15745).
  D-Fructose 1,6-bisphosphate => D-Fructose 6-phosphate. D-Fructose 1,6-bisphosphate + H2O <=> D-Fructose 6-phosphate + Orthophosphate (R00762, EC 3.1.3.11). Catalysed by fructose-1,6-bisphosphatase I: fbp (AB3N60_07710).
  Glycine => L-Serine. 5,10-Methylenetetrahydrofolate + Glycine + H2O <=> Tetrahydrofolate + L-Serine (R00945, EC 2.1.2.1). Catalysed by glycine hydroxymethyltransferase: glyA (AB3N60_04875).
  D-Glycerate => 2-Phospho-D-glycerate. D-Glycerate + ATP <=> 2-Phospho-D-glycerate + ADP (R08572, EC 2.7.1.165). Catalysed by glycerate 2-kinase: AB3N60_12470.
  D-Glucono-1,5-lactone 6-phosphate => 6-Phospho-D-gluconate. D-Glucono-1,5-lactone 6-phosphate + H2O <=> 6-Phospho-D-gluconate (R02035, EC 3.1.1.31). Catalysed by 6-phosphogluconolactonase: pgl (AB3N60_10055).
  Acetate => Acetyl-CoA. ATP + Acetate + CoA <=> AMP + Diphosphate + Acetyl-CoA (R00235, EC 6.2.1.1). Catalysed by acetyl-CoA synthetase: acs (AB3N60_17525).
  10-Formyltetrahydrofolate => 5,10-Methenyltetrahydrofolate. 5,10-Methenyltetrahydrofolate + H2O <=> 10-Formyltetrahydrofolate + H+ (R01655, EC 3.5.4.9). Catalysed by methylenetetrahydrofolate dehydrogenase (NADP+) / methenyltetrahydrofolate cyclohydrolase: folD (AB3N60_08550).
  5,10-Methenyltetrahydrofolate => 5,10-Methylenetetrahydrofolate. 5,10-Methylenetetrahydrofolate + NADP+ <=> 5,10-Methenyltetrahydrofolate + NADPH (R01220, EC 1.5.1.5). Catalysed by methylenetetrahydrofolate dehydrogenase (NADP+) / methenyltetrahydrofolate cyclohydrolase: folD.
  5,10-Methylenetetrahydrofolate => 5-Methyltetrahydrofolate. 5-Methyltetrahydrofolate + NAD+ <=> 5,10-Methylenetetrahydrofolate + NADH + H+ (R07168, EC 1.5.1.54). Catalysed by methylenetetrahydrofolate reductase (NADH): metF (AB3N60_16555).
  Oxaloacetate => Phosphoenolpyruvate. ATP + Oxaloacetate <=> ADP + Phosphoenolpyruvate + CO2 (R00341, EC 4.1.1.49). Catalysed by phosphoenolpyruvate carboxykinase (ATP): pckA (AB3N60_15085).
  L-Serine => O-Acetyl-L-serine. L-Serine + Acetyl-CoA <=> O-Acetyl-L-serine + CoA (R00586, EC 2.3.1.30). Catalysed by serine O-acetyltransferase: cysE (AB3N60_00165), epsC (AB3N60_03415).
  Pyruvate => Acetyl-CoA. Pyruvate + CoA + NAD+ <=> Acetyl-CoA + CO2 + NADH + H+ (R00209, EC 1.2.1.104). Catalysed by pyruvate dehydrogenase E1 component subunit alpha: pdhA (AB3N60_07695); pyruvate dehydrogenase E1 component subunit beta: AB3N60_07690; dihydrolipoyl dehydrogenase: lpdA.
  2-Oxoglutarate => Succinyl-CoA. 2-Oxoglutarate + CoA + NAD+ <=> Succinyl-CoA + CO2 + NADH + H+ (R08549, EC 1.2.1.105). Catalysed by dihydrolipoyl dehydrogenase: lpdA; 2-oxoglutarate dehydrogenase E2 component (dihydrolipoamide succinyltransferase): odhB (AB3N60_05125).
  L-Serine => Ammonia + Pyruvate. L-Serine <=> Pyruvate + Ammonia (R00220, EC 4.3.1.19). Catalysed by threonine dehydratase: ilvA (AB3N60_07860).

Name of this pathway: Carbon metabolism - Leptospira iowaensis
KEGG pathway liow01200
Class: Pathway map

Carbon metabolism is the most basic aspect of life. This map presents an overall view of central carbon metabolism, where the number of carbons is shown for each compound denoted by a circle, excluding a cofactor (CoA, CoM, THF, or THMPT) that is replaced by an asterisk. The map contains carbon utilization pathways of glycolysis (map00010), pentose phosphate pathway (map00030), and citrate cycle (map00020), and six known carbon fixation pathways (map00710 and map00720) as well as some pathways of methane metabolism (map00680). The six carbon fixation pathways are: (1) reductive pentose phosphate cycle (Calvin cycle) in plants and cyanobacteria that perform oxygenic photosynthesis, (2) reductive citrate cycle in photosynthetic green sulfur bacteria and some chemolithoautotrophs, (3) 3-hydroxypropionate bi-cycle in photosynthetic green nonsulfur bacteria, two variants of 4-hydroxybutyrate pathways in Crenarchaeota called (4) hydroxypropionate-hydroxybutyrate cycle and (5) dicarboxylate-hydroxybutyrate cycle, and (6) reductive acetyl-CoA pathway in methanogenic bacteria.

Modules complete in this genome
  Cysteine biosynthesis, serine => cysteine (M00021)
  Citrate cycle, second carbon oxidation, 2-oxoglutarate => oxaloacetate (M00011)
  Glycolysis, core module involving three-carbon compounds (M00002)
  Glycolysis (Embden-Meyerhof pathway), glucose => pyruvate (M00001)
  Pentose phosphate pathway, non-oxidative phase, fructose-6P => ribose-5P (M00007)
  Glycine cleavage system (M00621)
